Generated by homology with MetaCyc database (JunGeng/Microbiota-D3): pentose phosphate pathway (non-oxidative branch)
Organism: Eggerthella lenta DSM 2243
4 reactions and 3 genes.

- D-erythrose 4-phosphate + D-xylulose 5-phosphate ⇌ beta-D-fructofuranose 6-phosphate + D-glyceraldehyde 3-phosphate in the system. transketolase;D-fructose 6-phosphate:D-glyceraldehyde-3-phosphate glycolaldehydetransferase (EC 2.2.1.1), encoded by LUA64_RS09640 [WP_009304137.1].
- Sedoheptulose7-phosphate + D-glyceraldehyde 3-phosphate ⇌ ribose-5-phosphate + D-xylulose 5-phosphate in the system. transketolase;sedoheptulose-7-phosphate:D-glyceraldehyde-3-phosphate glycoaldehyde transferase (EC 2.2.1.1), encoded by LUA64_RS09640 [WP_009304137.1].
- ribose-5-phosphate ⇌ D-ribulose 5-phosphate in the system. ribose-5-phosphate isomerase;ribose-5-phosphate isomerase A;ribose 5-phosphate isomerase (EC 5.3.1.6), encoded by rpiB [WP_015760362.1].
- D-ribulose 5-phosphate ⇌ D-xylulose 5-phosphate in the system. ribulose-phosphate 3-epimerase;ribulose phosphate 3-epimerase;pentose-5-phosphate 3-epimerase (EC 5.1.3.1), encoded by WP_009304525.1.